Path2Models BMID000000140973: Drug metabolism - other enzymes
Organism: Allochromatium vinosum (strain ATCC 17899 / DSM 180 / NBRC 103801 / D)
1 reaction and 1 gene.
The model assigns no subsystems; reactions are grouped by the KEGG pathway of their KEGG reaction, so a group may be only a fragment of its pathway. Arrows are two-way because the pipeline did not curate directions.

1. S-Adenosyl-L-methionine:thiopurine S-methyltransferase (MNXR7696_i), EC 2.1.1.67
   H(+) + 6-methylthiopurine + S-adenosyl-L-homocysteine <=> purine-6-thiol + S-adenosyl-L-methionine  (intracellular)
   Genes: MetaCyc_GCJK_1571_MONOMER
   KEGG R03701, R08236